flavin biosynthesis I (bacteria and plants) in Pseudomonas putida KT2440
Subsystem of Generated from BioCyc Pathway/Genome Database (SystemsBioinformatics/pub-data), a genome-scale metabolic model of Pseudomonas putida KT2440. It holds 8 reactions and 9 genes.

1. ATP:FMN adenylyltransferase (FADSYN-RXN), EC 2.7.7.2
   FMN + ATP + H+ => diphosphate + FAD  (CCO-CYTOSOL)
   Genes: PP_0602
   Note: BIOCYC: FADSYN-RXN

2. GTP 7,8-8,9-dihydrolase (pyrophosphate-forming) (GTP-CYCLOHYDRO-II-RXN), EC 3.5.4.25
   GTP + 3 H2O => 2,5-diamino-6-(5-phospho-D-ribosylamino)pyrimidin-4(3H)-one + formate + diphosphate + 2 H+  (CCO-CYTOSOL)
   Genes: (PP_0516) or (PP_0522) or (PP_3813)
   Note: BIOCYC: GTP-CYCLOHYDRO-II-RXN

3. 2,5-Diamino-6-hydroxy-4-(5-phosphoribosylamino)-pyrimidine (RIBOFLAVINSYNDEAM-RXN), EC 3.5.4.26
   2,5-diamino-6-(5-phospho-D-ribosylamino)pyrimidin-4(3H)-one + H2O + H+ => 5-amino-6-(5-phospho-D-ribosylamino)uracil + ammonium  (CCO-CYTOSOL)
   Genes: PP_0514
   Note: BIOCYC: RIBOFLAVINSYNDEAM-RXN

4. 5-amino-6-(5-phosphoribitylamino)uracil:NADP+ 1'-oxidoreductase (RIBOFLAVINSYNREDUC-RXN), EC 1.1.1.193
   5-amino-6-(5-phospho-D-ribosylamino)uracil + NADPH + H+ => 5-amino-6-(5-phospho-D-ribitylamino)uracil + NADP+  (CCO-CYTOSOL)
   Genes: PP_0514
   Note: BIOCYC: RIBOFLAVINSYNREDUC-RXN

5. pyrimidine phosphatase (RIBOPHOSPHAT-RXN), EC 3.1.3.104
   5-amino-6-(5-phospho-D-ribitylamino)uracil + H2O => 5-amino-6-(D-ribitylamino)uracil + phosphate  (CCO-CYTOSOL)
   Note: BIOCYC: RIBOPHOSPHAT-RXN

6. 6,7-Dimethyl-8-(1-D-ribityl)lumazine:6,7-dimethyl-8-(1-D-ribityl) (LUMAZINESYN-RXN), EC 2.5.1.78
   5-amino-6-(D-ribitylamino)uracil + 1-deoxy-L-glycero-tetrulose 4-phosphate => 6,7-dimethyl-8-(1-D-ribityl)lumazine + phosphate + 2 H2O + H+  (CCO-CYTOSOL)
   Genes: PP_0517
   Note: BIOCYC: LUMAZINESYN-RXN

7. 6,7-Dimethyl-8-(1-D-ribityl)lumazine:6,7-dimethyl-8-(1-D-ribityl) (RIBOFLAVIN-SYN-RXN), EC 2.5.1.9
   2 6,7-dimethyl-8-(1-D-ribityl)lumazine + H+ => 5-amino-6-(D-ribitylamino)uracil + riboflavin  (CCO-CYTOSOL)
   Genes: (PP_0515) or (PP_2916)
   Note: BIOCYC: RIBOFLAVIN-SYN-RXN

8. 3,4-Dihydroxy-2-butanone 4-phosphate synthase (DIOHBUTANONEPSYN-RXN), EC 4.1.99.12
   D-ribulose 5-phosphate => 1-deoxy-L-glycero-tetrulose 4-phosphate + formate + H+  (CCO-CYTOSOL)
   Genes: (PP_0516) or (PP_0530) or (PP_3813)
   Note: BIOCYC: DIOHBUTANONEPSYN-RXN